A KEGG organism pathway
Organism: Bartonella tribocorum CIP 105476 (Prokaryotes > Bacteria > Alphaproteobacteria > Bartonella)
Genes are placed on KEGG's reference pathway by orthology. The organism may not use every step.

[Reactions]
Chloroacetaldehyde => Chloroacetic acid. Chloroacetaldehyde + NAD+ + H2O <=> Chloroacetic acid + NADH + H+ (R05286, EC 1.2.1.3). Catalysed by aldehyde dehydrogenase (NAD+): aldA (BT_0571).
trans-3-Chloro-2-propene-1-ol => trans-3-Chloroallyl aldehyde. trans-3-Chloro-2-propene-1-ol + NAD+ <=> trans-3-Chloroallyl aldehyde + NADH + H+ (R05233, EC 1.1.1.1). Catalysed by alcohol dehydrogenase: adh (BT_1329).
trans-3-Chloroallyl aldehyde => trans-3-Chloroacrylic acid. trans-3-Chloroallyl aldehyde + H2O <=> trans-3-Chloroacrylic acid + 2 H+ (R05237, EC 1.2.1.3). Catalysed by aldehyde dehydrogenase (NAD+): aldA.
cis-3-Chloro-2-propene-1-ol => cis-3-Chloroallyl aldehyde. cis-3-Chloro-2-propene-1-ol + NAD+ <=> cis-3-Chloroallyl aldehyde + NADH + H+ (R05234, EC 1.1.1.1). Catalysed by alcohol dehydrogenase: adh.
cis-3-Chloroallyl aldehyde => cis-3-Chloroacrylic acid. cis-3-Chloroallyl aldehyde + H2O <=> cis-3-Chloroacrylic acid + 2 H+ (R05238, EC 1.2.1.3). Catalysed by aldehyde dehydrogenase (NAD+): aldA.

Name of this pathway: Chloroalkane and chloroalkene degradation - Bartonella tribocorum CIP 105476
KEGG pathway btr00625
Class: Metabolism > Xenobiotics biodegradation and metabolism
